One subsystem of Enterobacter_aerogenes (ChildrenGutMicrobialGEMs), a genome-scale metabolic model of Klebsiella aerogenes: 4 reactions and 8 genes.

reaction | equation | compartment | EC | gene rule | PMID
(S)-3-Hydroxybutanoyl-CoA 3-epimerase | (S)-3-Hydroxybutyryl-CoA ⇌ (R)-3-Hydroxybutanoyl-CoA | cytosol | 5.1.2.3 | kb|g.55.peg.977 or kb|g.55.peg.4641 | -
(S)-3-Hydroxybutanoyl-CoA:NAD+ oxidoreductase | NAD + (S)-3-Hydroxybutyryl-CoA ⇌ H+ + NADH + Acetoacetyl-CoA | cytosol | 1.1.1.211 | kb|g.55.peg.977 or kb|g.55.peg.2549 or kb|g.55.peg.4641 | -
Acetyl-CoA:acetyl-CoA C-acetyltransferase | 2 Acetyl-CoA ⇌ CoA + Acetoacetyl-CoA | cytosol | 2.3.1.16 | ((kb|g.55.peg.2466 or kb|g.55.peg.529 or kb|g.55.peg.4135)) or ((kb|g.55.peg.2466 or kb|g.55.peg.3825 or kb|g.55.peg.529 or kb|g.55.peg.4135 or kb|g.55.peg.2502)) | -
(S)-3-Hydroxybutanoyl-CoA hydro-lyase | (S)-3-Hydroxybutyryl-CoA ⇌ H2O + Crotonyl-CoA | cytosol | 4.2.1.- | kb|g.55.peg.977 or kb|g.55.peg.4641 | -

Subsystem: Fatty acid degradation